Lysine biosynthesis in Carboxydothermus hydrogenoformans Z-2901
Subsystem of KBase model GCF_000012865.1, a genome-scale metabolic model of Carboxydothermus hydrogenoformans Z-2901. It holds 7 reactions and 4 genes.
The model file names no subsystems; reactions are grouped by the subsystem or pathway that their identifiers have in BiGG, VMH, KEGG or MetaCyc, so a group may be only a fragment of its pathway.

1. LL-2,6-Diaminoheptanedioate 2-epimerase (rxn01974_c0), EC 5.1.1.7
   LL-2,6-Diaminopimelate ⇌ meso-2,6-Diaminopimelate  (cytosol)
   Genes: CHY_RS06960

2. UDP-N-acetylmuramoyl-L-alanyl-D-glutamate:(L)-meso-2,6-diaminoheptanedioate gamma-ligase (ADP-forming) (rxn02011_c0), EC 6.3.2.13
   ATP + meso-2,6-Diaminopimelate + UDP-N-acetylmuramoyl-L-alanyl-D-glutamate → ADP + Phosphate + H+ + UDP-N-acetylmuramoyl-L-alanyl-D-gamma-glutamyl-meso-2-6-diaminopimelate  (cytosol)
   Genes: CHY_RS09665

3. UDP-N-acetylmuramoyl-L-alanyl-D-glutamyl-meso-2,6-diaminoheptanedioate:D-alanyl-D-alanine ligase(ADP-forming) (rxn03164_c0), EC 6.3.2.10, 6.3.2.15
   ATP + Ala-Ala + UDP-N-acetylmuramoyl-L-alanyl-D-gamma-glutamyl-meso-2-6-diaminopimelate → ADP + Phosphate + H+ + UDP-N-acetylmuramoyl-L-alanyl-D-glutamyl-6-carboxy-L-lysyl-D-alanyl- D-alanine  (cytosol)

4. meso-2,6-diaminoheptanedioate carboxy-lyase (L-lysine-forming) (rxn00313_c0), EC 4.1.1.20
   H+ + meso-2,6-Diaminopimelate → CO2 + L-Lysine  (cytosol)
   Genes: CHY_RS09070

5. rxn03012 (rxn03012_c0), EC 3.5.99.-
   L-2-Amino-6-oxopimelate → H2O + H+ + tetrahydrodipicolinate  (cytosol)

6. acetyl-CoA:2-oxoglutarate C-acetyltransferase (thioester-hydrolysing, carboxymethyl forming) (rxn00202_c0), EC 2.3.3.14, 4.1.3.21
   H2O + Acetyl-CoA + 2-Oxoglutarate → CoA + H+ + Homocitrate  (cytosol)
   Genes: CHY_RS05115

7. 2,3,4,5-Tetrahydrodipicolinate:NADP+ oxidoreductase (rxn02929_c0), EC 1.3.1.26
   NADPH + H+ + Dihydrodipicolinate → NADP + tetrahydrodipicolinate  (cytosol)